MetaCyc:NAD de novo biosynthesis I in an organism or community that the file does not name
Subsystem of Model Exported from COBRA Toolbox (emilpaulitz/PCM), a genome-scale metabolic model of an organism or community that the file does not name. It holds 6 reactions and 9 genes.

- O2, oxygen + Aspartate -> Hydrogen peroxide + iminoaspartate in the chloroplast. L-aspartate:oxygen oxidoreductase (EC 1.4.3.16), encoded by LOC107809102.
- Dihydroxyacetone phosphate + iminoaspartate -> 2 H2O, water + Orthophosphate + H+, proton + quinolinate in the chloroplast. Quinolinate synthase (EC 2.5.1.72), encoded by LOC107813484 or LOC107817199. KEGG R04292.
- H2O, water + Adenosine 5-triphosphate + Glutamine + Deamino-NAD+ -> NAD+ + Diphosphate, Pyrophosphate + Adenosine 5-monophosphate + Glutamate + H+, proton in the chloroplast. deamido-NAD+:L-glutamine amido-ligase (AMP-forming) (EC 6.3.5.1), encoded by Potri.003G143700 or Potri.001G087400. Evidence and GPR from Uniprot or BRENDA
- 2 H+, proton + 5-Phosphoribosyl 1-pyrophosphate + quinolinate -> CO2, carbon dioxide + Diphosphate, Pyrophosphate + Nicotinic acid ribonucleotide in the chloroplast. quinolinic acid phosphoribosyltransferase (EC 2.4.2.19), encoded by lcl_NW_015852968.1_prot_XP_016512048.1_24729. KEGG R03348.
- Adenosine 5-triphosphate + H+, proton + Nicotinic acid ribonucleotide -> Diphosphate, Pyrophosphate + Deamino-NAD+ in the chloroplast. ATP:nicotinamide-nucleotide adenylyltransferase (EC 2.7.7.1, 2.7.7.18), encoded by Potri.005G032300 or Potri.013G021900 or Potri.T047200. Evidence and GPR from Uniprot or BRENDA
- Adenosine 5-triphosphate + Ammonia + Deamino-NAD+ -> NAD+ + Diphosphate, Pyrophosphate + Adenosine 5-monophosphate + H+, proton in the chloroplast. deamido-NAD+:ammonia ligase (AMP-forming) (EC 6.3.1.5, 6.3.5.1), encoded by unknown gene. Evidence and GPR from Uniprot or BRENDA

Genes: LOC107809102, lcl_NW_015852968.1_prot_XP_016512048.1_24729, LOC107813484, LOC107817199, Potri.003G143700, Potri.001G087400, Potri.005G032300, Potri.013G021900, Potri.T047200